One subsystem of AGORA2 Escherichia coli E1167, a genome-scale metabolic model of Escherichia coli E1167, version 2.01: 5 reactions and 8 genes.

1. Propanoate:CoA ligase (AMP-forming) irreversible
   ATP + H+ + Propionate → Propinol adenylate + Diphosphate  (cytosol)
   Genes: WP_000078239.1 or ERBG_RS16285

2. Propinol Adenylate:Coa Ligase (AMP-Forming) Ec:6.2.1.17 Ec:6.2.1.1
   Propinol adenylate + CoA ⇌ AMP + H+ + Propanoyl-CoA  (cytosol)
   Genes: ERBG_RS16285 or WP_000078239.1
   MetaNetX MNXR5630

3. ATP:(R)-Glycerate 3-Phosphotransferase Ec:2.7.1.31
   ATP + D-glycerate → 3-Phospho-D-glycerate + ADP + H+  (cytosol)
   Genes: (WP_000706355.1 or ERBG_RS06935) or (WP_000789751.1 or ERBG_RS18755 or ERBG_RS13080)
   MetaNetX MNXR2756

4. Isocitrate:NADP+ Oxidoreductase (Decarboxylating) Ec:1.1.1.42
   Isocitrate + NADP+ ⇌ oxalatosuccinate(3-) + H+ + NADPH  (cytosol)
   Genes: ERBG_RS09415
   KEGG R01899; MetaNetX MNXR105340

5. Oxalosuccinate:NADP+ Oxidoreductase (Decarboxylating) Ec:1.1.1.42
   oxalatosuccinate(3-) + H+ → 2-Oxoglutarate + CO2  (cytosol)
   Genes: ERBG_RS09415
   KEGG R00268; MetaNetX MNXR105305

Subsystem: Unassigned